Unassigned in Pseudomonas aeruginosa MRW44 1
Subsystem of AGORA2 Pseudomonas aeruginosa MRW44 1, a genome-scale metabolic model of Pseudomonas aeruginosa MRW44 1, version 2.01. It holds 5 reactions and 9 genes.
Reactions are grouped by the subsystem they have in other AGORA2 strains.

- ATP + H+ + Propionate → Propinol adenylate + Diphosphate in the cytoplasm. Propanoate:CoA ligase (AMP-forming) irreversible, encoded by A542_RS0117010 or WP_003113911.1 or A542_RS0125215 or WP_003110260.1.
- Propinol adenylate + CoA ⇌ AMP + H+ + Propanoyl-CoA in the cytoplasm. Propinol Adenylate:Coa Ligase (AMP-Forming) Ec:6.2.1.17 Ec:6.2.1.1, encoded by A542_RS0117010 or WP_003113911.1 or WP_003110260.1 or A542_RS0125215. MetaNetX MNXR5630.
- ATP + D-glycerate → 3-Phospho-D-glycerate + ADP + H+ in the cytoplasm. ATP:(R)-Glycerate 3-Phosphotransferase Ec:2.7.1.31, encoded by A542_RS0106260 or A542_RS0108555 or A542_RS0119530. MetaNetX MNXR2756.
- Isocitrate + NADP+ ⇌ oxalatosuccinate(3-) + H+ + NADPH in the cytoplasm. Isocitrate:NADP+ Oxidoreductase (Decarboxylating) Ec:1.1.1.42, encoded by A542_RS0118720 or A542_RS0118715. KEGG R01899; MetaNetX MNXR105340.
- oxalatosuccinate(3-) + H+ → 2-Oxoglutarate + CO2 in the cytoplasm. Oxalosuccinate:NADP+ Oxidoreductase (Decarboxylating) Ec:1.1.1.42, encoded by A542_RS0118720 or A542_RS0118715. KEGG R00268; MetaNetX MNXR105305.

Genes: A542_RS0118720, A542_RS0118715, A542_RS0117010, WP_003113911.1, WP_003110260.1, A542_RS0125215, A542_RS0106260, A542_RS0108555, A542_RS0119530